EMBL GEMs Corynebacterium glucuronolyticum DSM 44120: Murein Recycling
Organism: Corynebacterium glucuronolyticum DSM 44120
4 reactions and 1 gene.
The model file names no subsystems; reactions are grouped by the subsystem or pathway that their identifiers have in BiGG, VMH, KEGG or MetaCyc, so a group may be only a fragment of its pathway.

1. D-alanine-D-alanine dipeptidase, EC 3.4.13.22
   D-Alanyl-D-alanine + H2O => 2 D-Alanine  (cytosol)
   Genes: WP_084036857.1

2. Murein lytic transglycosylase (murein4p3p) (periplasm)
   Two linked disacharide tetrapeptide and tripeptide murein units (uncrosslinked, middle of chain) => N-Acetyl-D-glucosamine(anhydrous)N-Acetylmuramyl-tripeptide + N-Acetyl-D-glucosamine(anhydrous)N-Acetylmuramyl-tetrapeptide  (periplasm)

3. N-Acetyl-D-glucosamine(anhydrous)N-Acetylmuramyl-tripeptide amidase (periplasm)
   N-Acetyl-D-glucosamine(anhydrous)N-Acetylmuramyl-tripeptide + H2O => L-alanine-D-glutamate-meso-2,6-diaminoheptanedioate + N-Acetyl-D-glucosamine(anhydrous)N-Acetylmuramic acid  (periplasm)

4. N-Acetyl-D-glucosamine(anhydrous)N-Acetylmuramyl-tetrapeptide amidase (periplasm)
   N-Acetyl-D-glucosamine(anhydrous)N-Acetylmuramyl-tetrapeptide + H2O => L-alanine-D-glutamate-meso-2,6-diaminoheptanedioate-D-alanine + N-Acetyl-D-glucosamine(anhydrous)N-Acetylmuramic acid  (periplasm)